Pathway: Cobalamin transport and metabolism - Sphingobium sp. CAP-1
KEGG pathway spca04980
Organism: Sphingobium sp. CAP-1 (Prokaryotes > Bacteria > Alphaproteobacteria > Sphingobium)
Genes are placed on KEGG's reference pathway by orthology. The organism may not use every step.
Only part of this genome's gene assignments is listed here.
Class: Organismal Systems > Digestive system

## Interactions and regulation (reference wiring, genes placed by orthology)
Key: -> activation, -| inhibition, => induced expression, =| repressed expression, --- binding, -+- dissociation, ..> indirect effect, -/- lost interaction, ... state change.
Cobamide coenzyme -> scpA

## Genes
scpA (GL174_04800): methylmalonyl-CoA mutase [K01847; EC 5.4.99.2]
